AGORA2 Enterococcus faecalis Fly1: Ubiquinone and other terpenoid-quinone biosynthesis
Organism: Enterococcus faecalis Fly1
25 reactions and 13 genes.

reaction | equation | compartment | EC | gene rule | PMID
Chorismate pyruvate lyase | chorismate -> 4-hydroxybenzoate + Pyruvate | cytosol | 4.1.3.40 | - | -
Hydroxybenzoate octaprenyltransferase | 4-hydroxybenzoate + all-trans-Octaprenyl diphosphate -> 3-Octaprenyl-4-hydroxybenzoate + Diphosphate | cytosol | 2.5.1.39 | - | -
Octaprenyl-hydroxybenzoate decarboxylase | 3-Octaprenyl-4-hydroxybenzoate + H+ -> 2-Octaprenylphenol + CO2 | cytosol | 4.1.1.- | WP_002376230.1 | -
2-Octaprenylphenol hydroxylase (anaerobic) | 2-Octaprenylphenol + 2 ATP + 3 H2O + NAD+ -> 2-Octaprenyl-6-hydroxyphenol + 2 ADP + 3 H+ + NADH + 2 phosphate | cytosol | - | - | -
2-octaprenyl-6-hydroxyphenol methylase | 2-Octaprenyl-6-hydroxyphenol + S-Adenosyl-L-methionine -> 2-Octaprenyl-6-methoxyphenol + S-Adenosyl-L-homocysteine + H+ | cytosol | 2.1.1.222, 2.1.1.64 | - | -
2-octaprenyl-6-methoxyphenol hydroxylase (anaerobic) | 2-Octaprenyl-6-methoxyphenol + 2 ATP + 3 H2O + NAD+ -> 2-Octaprenyl-6-methoxy-1,4-benzoquinol + 2 ADP + 3 H+ + NADH + 2 phosphate | cytosol | 1.14.13.- | - | -
2-Octaprenyl-6-methoxy-benzoquinol methylase | 2-Octaprenyl-6-methoxy-1,4-benzoquinol + S-Adenosyl-L-methionine -> 2-Octaprenyl-3-methyl-6-methoxy- 1,4-benzoquinol + S-Adenosyl-L-homocysteine + H+ | cytosol | 2.1.1.201 | - | -
2-Octaprenyl-3-methyl-6-methoxy-1,4-benzoquinol hydroxylase (anaerobic) | 2-Octaprenyl-3-methyl-6-methoxy- 1,4-benzoquinol + 2 ATP + 3 H2O + NAD+ -> 2-Octaprenyl-3-methyl-5-hydroxy-6-methoxy-1,4-benzoquinol + 2 ADP + 3 H+ + NADH + 2 phosphate | cytosol | 1.14.13.- | - | -
3-Dimethylubiquinonol 3-methyltransferase | 2-Octaprenyl-3-methyl-5-hydroxy-6-methoxy-1,4-benzoquinol + S-Adenosyl-L-methionine -> S-Adenosyl-L-homocysteine + H+ + Ubiquinol-8 | cytosol | 2.1.1.64 | - | -
S-adenosylmethione,2-demthylmenaquinone methyltransferase (menaquinone 7) | S-Adenosyl-L-homocysteine + Menaquinol 7 + NADP+ -> 2-Demethylmenaquinone 7 + S-Adenosyl-L-methionine + NADPH | cytosol | - | - | -
1,4-dihydroxy-2-naphthoate polyprenyltransferase | 2-Demethylmenaquinone 7 + CO2 + NADH + Diphosphate -> 1,4-Dihydroxy-2-naphthoate + all-trans-Heptaprenyl diphosphate + NAD+ | cytosol | 2.5.1.74 | - | -
1,4-dihydroxy-2-naphthoate octaprenyltransferase (EC 2.5.1.74) | 1,4-Dihydroxy-2-naphthoate + Phytyl diphosphate <-> CO2 + Demethylphylloquinone + H+ + Diphosphate | cytosol | 2.5.1.74 | WP_002360016.1 | -
1,4-dihydroxy-2-naphthoate octaprenyltransferase | 1,4-Dihydroxy-2-naphthoate + all-trans-Octaprenyl diphosphate -> 2-Demethylmenaquinone 8 + CO2 + H+ + Diphosphate | cytosol | - | 565649.5.177.peg or 565649.5.1488.peg | -
S-adenosylmethione:2-demthylmenaquinone methyltransferase (menaquinone 8) | 2-Demethylmenaquinone 8 + S-Adenosyl-L-methionine <-> S-Adenosyl-L-homocysteine + H+ + Menaquinone 8 | cytosol | - | - | -
1,4-dihydroxy-2-naphthoate octaprenyltransferase | 1,4-Dihydroxy-2-naphthoate + H+ + all-trans-Octaprenyl diphosphate -> 2-Demethylmenaquinol 8 + CO2 + Diphosphate | cytosol | 2.5.1.74 | WP_002360016.1 | -
S-adenosylmethione:2-demthylmenaquinole methyltransferase (menaquinone 8) | 2-Demethylmenaquinol 8 + S-Adenosyl-L-methionine -> S-Adenosyl-L-homocysteine + H+ + Menaquinol 8 | cytosol | 2.1.1.163 | - | -
2 succinyl 6 hydroxy 2 4 cyclohexadiene 1 carboxylate synthase | 2-Oxoglutarate + H+ + Isochorismate <-> 2-Succinyl-6-hydroxy-2,4-cyclohexadiene-1-carboxylate + CO2 + Pyruvate | cytosol | 4.2.99.20, 2.2.1.9 | - | -
O-succinylbenzoate-CoA synthase | 2-Succinyl-6-hydroxy-2,4-cyclohexadiene-1-carboxylate -> H2O + o-Succinylbenzoate | cytosol | 4.2.1.- | 565649.5.551.peg or 565649.5.814.peg | -
o-succinylbenzoate-CoA ligase | ATP + CoA + o-Succinylbenzoate -> AMP + Diphosphate + O-Succinylbenzoyl-CoA | cytosol | 6.2.1.26 | 565649.5.810.peg | -
1,4-dihydroxy-2-naphthoyl-CoA synthase | H+ + O-Succinylbenzoyl-CoA -> 1,4-Dihydroxy-2-naphthoyl-CoA + H2O | cytosol | - | EFKG_RS06575 | -
1,4-dihydroxy-2-naphthoyl-CoA hydrolase | 1,4-Dihydroxy-2-naphthoyl-CoA + H2O -> CoA + 1,4-Dihydroxy-2-naphthoate + H+ | cytosol | - | 565649.5.808.peg | -
naphthoate synthase | O-Succinylbenzoyl-CoA -> CoA + 1,4-Dihydroxy-2-naphthoate | cytosol | 4.1.3.36 | 565649.5.809.peg | -
isochorismate synthase | chorismate <-> Isochorismate | cytosol | 5.4.99.6 | 565649.5.811.peg | -
2-succinyl-5-enolpyruvyl-6-hydroxy-3-cyclohexene-1-carboxylic-acid synthase | 2-Oxoglutarate + H+ + Isochorismate -> 2-Succinyl-5-enolpyruvyl-6-hydroxy-3-cyclohexene-1-carboxylate + CO2 | cytosol | 2.2.1.9 | 565649.5.812.peg | -
2-succinyl-6-hydroxy-2,4-cyclohexadiene-1-carboxylate synthase | 2-Succinyl-5-enolpyruvyl-6-hydroxy-3-cyclohexene-1-carboxylate -> 2-Succinyl-6-hydroxy-2,4-cyclohexadiene-1-carboxylate + Pyruvate | cytosol | 4.2.99.20 | 565649.5.813.peg | -

Genes: WP_002360016.1, 565649.5.177.peg, 565649.5.1488.peg, EFKG_RS06575, 565649.5.811.peg, 565649.5.808.peg, 565649.5.809.peg, WP_002376230.1, 565649.5.812.peg, 565649.5.813.peg, 565649.5.810.peg, 565649.5.551.peg, 565649.5.814.peg